AGORA2 Escherichia coli 5 2239: Benzoate degradation
Organism: Escherichia coli 5 2239
3 reactions and 2 genes.

reaction | equation | compartment | EC | gene rule | PMID
3OXCOAT: 3-oxoadipyl-CoA thiolase | CoA + 3-Oxoadipyl-CoA -> Acetyl-CoA + Succinyl-CoA | cytosol | 2.3.1.174 | - | -
BZDIOLDH: 1,2-dihydrodihydroxybenzoate dehydrogenase | cis-1,2-dihydroxycyclohexa-3,5-diene-1-carboxylate + NAD+ -> Catechol + CO2 + H+ + NADH | cytosol | 1.3.1.25 | WP_000347633.1 | -
BZLFCL: benzoylformate carboxy-lyase | Benzoylformate + H+ <-> Benzaldehyde + CO2 | cytosol | - | BD27_RS14130 | -